# Aminoacyl-tRNA biosynthesis - Acidovorax carolinensis P4
KEGG pathway acip00970
Organism: Acidovorax carolinensis P4 (Prokaryotes > Bacteria > Betaproteobacteria > Acidovorax)
Derived from the reference map by orthology, which does not show that the pathway is active here.
Only part of this genome's gene assignments is listed here.
Class: Genetic Information Processing > Translation

Reactions
  L-Tyrosine => L-Tyrosyl-tRNA(Tyr). ATP + L-Tyrosine + tRNA(Tyr) <=> AMP + Diphosphate + L-Tyrosyl-tRNA(Tyr) (R02918, EC 6.1.1.1). Catalysed by tyrosyl-tRNA synthetase: CBP36_15965.
  L-Alanine => L-Alanyl-tRNA. ATP + L-Alanine + tRNA(Ala) <=> AMP + Diphosphate + L-Alanyl-tRNA (R03038, EC 6.1.1.7). Catalysed by alanyl-tRNA synthetase: CBP36_10450.
  L-Arginine => L-Arginyl-tRNA(Arg). ATP + L-Arginine + tRNA(Arg) <=> AMP + Diphosphate + L-Arginyl-tRNA(Arg) (R03646, EC 6.1.1.19). Catalysed by arginyl-tRNA synthetase: CBP36_17725.
  L-Asparaginyl-tRNA(Asn) => L-Aspartyl-tRNA(Asn). L-Asparaginyl-tRNA(Asn) + L-Glutamate + Orthophosphate + ADP <=> L-Aspartyl-tRNA(Asn) + L-Glutamine + ATP + H2O (R04212, EC 6.3.5.6). Catalysed by aspartyl-tRNA(Asn)/glutamyl-tRNA(Gln) amidotransferase subunit B: CBP36_01250; aspartyl-tRNA(Asn)/glutamyl-tRNA(Gln) amidotransferase subunit C: CBP36_01260.
  L-Cysteine => L-Cysteinyl-tRNA(Cys). ATP + L-Cysteine + tRNA(Cys) <=> AMP + Diphosphate + L-Cysteinyl-tRNA(Cys) (R03650, EC 6.1.1.16). Catalysed by cysteinyl-tRNA synthetase: CBP36_07055.
  L-Glutamine => Glutaminyl-tRNA. ATP + L-Glutamine + tRNA(Gln) <=> AMP + Diphosphate + Glutaminyl-tRNA (R03652, EC 6.1.1.18). Catalysed by glutaminyl-tRNA synthetase: CBP36_06995.
  Glutaminyl-tRNA => L-Glutamyl-tRNA(Gln). Glutaminyl-tRNA + L-Glutamate + Orthophosphate + ADP <=> L-Glutamyl-tRNA(Gln) + L-Glutamine + ATP + H2O (R03905, EC 6.3.5.7). Catalysed by aspartyl-tRNA(Asn)/glutamyl-tRNA(Gln) amidotransferase subunit B: CBP36_01250; aspartyl-tRNA(Asn)/glutamyl-tRNA(Gln) amidotransferase subunit C: CBP36_01260.
  Glycine => Glycyl-tRNA(Gly). ATP + Glycine + tRNA(Gly) <=> AMP + Diphosphate + Glycyl-tRNA(Gly) (R03654, EC 6.1.1.14). Catalysed by glycyl-tRNA synthetase alpha chain: CBP36_02925; glycyl-tRNA synthetase beta chain: CBP36_02930.
  L-Histidine => L-Histidyl-tRNA(His). ATP + L-Histidine + tRNA(His) <=> AMP + Diphosphate + L-Histidyl-tRNA(His) (R03655, EC 6.1.1.21). Catalysed by histidyl-tRNA synthetase: CBP36_13295.
  L-Isoleucine => L-Isoleucyl-tRNA(Ile). ATP + L-Isoleucine + tRNA(Ile) <=> AMP + Diphosphate + L-Isoleucyl-tRNA(Ile) (R03656, EC 6.1.1.5). Catalysed by isoleucyl-tRNA synthetase: CBP36_14835.
  L-Leucine => L-Leucyl-tRNA. ATP + L-Leucine + tRNA(Leu) <=> AMP + Diphosphate + L-Leucyl-tRNA (R03657, EC 6.1.1.4). Catalysed by leucyl-tRNA synthetase: CBP36_17890.
  L-Methionine => L-Methionyl-tRNA. ATP + L-Methionine + tRNA(Met) <=> AMP + Diphosphate + L-Methionyl-tRNA (R03659, EC 6.1.1.10). Catalysed by methionyl-tRNA synthetase: CBP36_04685.
  L-Phenylalanine => L-Phenylalanyl-tRNA(Phe). ATP + L-Phenylalanine + tRNA(Phe) <=> AMP + Diphosphate + L-Phenylalanyl-tRNA(Phe) (R03660, EC 6.1.1.20). Catalysed by phenylalanyl-tRNA synthetase alpha chain: CBP36_11020; phenylalanyl-tRNA synthetase beta chain: CBP36_11015.
  L-Proline => L-Prolyl-tRNA(Pro). ATP + L-Proline + tRNA(Pro) <=> AMP + Diphosphate + L-Prolyl-tRNA(Pro) (R03661, EC 6.1.1.15). Catalysed by prolyl-tRNA synthetase: CBP36_15400.
  L-Serine => L-Seryl-tRNA(Ser). ATP + L-Serine + tRNA(Ser) <=> AMP + Diphosphate + L-Seryl-tRNA(Ser) (R03662, EC 6.1.1.11). Catalysed by seryl-tRNA synthetase: CBP36_14925.
  L-Threonine => L-Threonyl-tRNA(Thr). ATP + L-Threonine + tRNA(Thr) <=> AMP + Diphosphate + L-Threonyl-tRNA(Thr) (R03663, EC 6.1.1.3). Catalysed by threonyl-tRNA synthetase: CBP36_11040.
  L-Tryptophan => L-Tryptophanyl-tRNA(Trp). ATP + L-Tryptophan + tRNA(Trp) <=> AMP + Diphosphate + L-Tryptophanyl-tRNA(Trp) (R03664, EC 6.1.1.2). Catalysed by tryptophanyl-tRNA synthetase: CBP36_14885.
  L-Valine => L-Valyl-tRNA(Val). ATP + L-Valine + tRNA(Val) <=> AMP + Diphosphate + L-Valyl-tRNA(Val) (R03665, EC 6.1.1.9). Catalysed by valyl-tRNA synthetase: CBP36_06070.
  L-Aspartate => L-Aspartyl-tRNA(Asp). tRNA(Asp) + L-Aspartate + ATP <=> L-Aspartyl-tRNA(Asp) + Diphosphate + AMP (R05577, EC 6.1.1.12). Catalysed by aspartyl-tRNA synthetase: CBP36_15255.
  L-Glutamate => L-Glutamyl-tRNA(Glu). tRNA(Glu) + L-Glutamate + ATP <=> L-Glutamyl-tRNA(Glu) + Diphosphate + AMP (R05578, EC 6.1.1.17). Catalysed by glutamyl-tRNA synthetase: CBP36_12245.
  L-Serine => L-Seryl-tRNA(Sec). ATP + L-Serine + tRNA(Sec) <=> AMP + Diphosphate + L-Seryl-tRNA(Sec) (R08218, EC 6.1.1.11). Catalysed by seryl-tRNA synthetase: CBP36_14925.

Other genes on the map
  CBP36_12230: tRNA-Asp [K14221]
  CBP36_01990: tRNA-Gly [K14225]
  CBP36_02005: tRNA-Trp [K14235]
